glycolysis IV (plant cytosol) in an organism or community that the file does not name
Subsystem of akk_GCF_000020225.1 (Zhangjyfree/fast-mic-manuscript), a genome-scale metabolic model of an organism or community that the file does not name. It holds 37 reactions and 12 genes.

- 2-Phospho-D-glycerate <-> H2O + Phosphoenolpyruvate in the cytosol. 2-phospho-D-glycerate hydro-lyase (phosphoenolpyruvate-forming) (EC 4.2.1.11), encoded by NC_010655_1_1186 or NC_010655_1_847.
- H+ + ADP + Phosphoenolpyruvate -> Pyruvate + ATP in the cytosol. ATP:pyruvate 2-O-phosphotransferase (EC 2.7.1.40), encoded by NC_010655_1_434.
- H+ + Phosphoenolpyruvate + GDP -> Pyruvate + GTP in the cytosol. GTP:pyruvate 2-O-phosphotransferase (EC 2.7.1.40), encoded by NC_010655_1_434.
- H+ + Phosphoenolpyruvate + CDP -> Pyruvate + CTP in the cytosol. CTP:pyruvate 2-O-phosphotransferase (EC 2.7.1.40), encoded by NC_010655_1_434.
- CTP + D-fructose-6-phosphate -> H+ + CDP + D-fructose-1,6-bisphosphate in the cytosol. CTP:D-fructose-6-phosphate 1-phosphotransferase (EC 2.7.1.11), encoded by NC_010655_1_1483 or NC_010655_1_211.
- D-fructose-1,6-bisphosphate <-> Glycerone-phosphate + Glyceraldehyde3-phosphate in the cytosol. D-fructose-1,6-bisphosphate D-glyceraldehyde-3-phosphate-lyase (glycerone-phosphate-forming) (EC 4.1.2.13), encoded by NC_010655_1_726.
- Glyceraldehyde3-phosphate <-> Glycerone-phosphate in the cytosol. D-glyceraldehyde-3-phosphate aldose-ketose-isomerase (EC 5.3.1.1), encoded by NC_010655_1_567.
- Sedoheptulose 1,7-bisphosphate <-> Glycerone-phosphate + D-Erythrose4-phosphate in the cytosol. Sedoheptulose 1,7-bisphosphate D-glyceraldehyde-3-phosphate-lyase (EC 4.1.2.13), encoded by NC_010655_1_726.
- D-fructose-1-phosphate <-> Glycerone-phosphate + D-Glyceraldehyde in the cytosol. D-Fructose 1-phosphate D-glyceraldehyde-3-phosphate-lyase (EC 4.1.2.13), encoded by NC_010655_1_726.
- 1,6-di-O-phosphonato-beta-D-fructofuranose <-> Glycerone-phosphate + Glyceraldehyde3-phosphate in the cytosol. beta-D-fructose-1,6-bisphosphate D-glyceraldehyde-3-phosphate-lyase (glycerone-phosphate-forming) (EC 4.1.2.13), encoded by NC_010655_1_726.
- H2O + NADP + Glyceraldehyde3-phosphate -> 2 H+ + NADPH + 3-Phosphoglycerate in the cytosol. D-glyceraldehyde 3-phosphate:NADP+ oxidoreductase (EC 1.2.1.9), no gene assigned.
- ATP + 3-Phosphoglycerate <-> ADP + 1,3-Bisphospho-D-glycerate in the cytosol. ATP:3-phospho-D-glycerate 1-phosphotransferase (EC 2.7.2.3), encoded by NC_010655_1_1418.
- Phosphate + NAD + Glyceraldehyde3-phosphate <-> H+ + NADH + 1,3-Bisphospho-D-glycerate in the cytosol. D-Glyceraldehyde-3-phosphate:NAD+ oxidoreductase(phosphorylating) (EC 1.2.1.12), encoded by NC_010655_1_1417.
- 2-Phospho-D-glycerate <-> 3-Phosphoglycerate in the cytosol. 2-Phospho-D-glycerate 2,3-phosphomutase (EC 5.4.2.12), encoded by NC_010655_1_311 or NC_010655_1_776.
- CTP + Sedoheptulose7-phosphate -> H+ + CDP + Sedoheptulose 1,7-bisphosphate in the cytosol. CTP:Sedoheptulose 7-phosphate 1-phosphotransferase (EC 2.7.1.11), encoded by NC_010655_1_1483 or NC_010655_1_211.
- CTP + D-Tagatose 6-phosphate -> H+ + CDP + D-Tagatose 1,6-biphosphate in the cytosol. CTP:D-Tagatose 6-phosphate 1-phosphotransferase (EC 2.7.1.11), encoded by NC_010655_1_1483 or NC_010655_1_211.
- CTP + 6-O-phosphonato-beta-D-fructofuranose -> H+ + CDP + 1,6-di-O-phosphonato-beta-D-fructofuranose in the cytosol. CTP:D-fructose-6-phosphate 1-phosphotransferase (EC 2.7.1.11), encoded by NC_010655_1_1483 or NC_010655_1_211.
- H+ + UDP + Phosphoenolpyruvate -> Pyruvate + UTP in the cytosol. UTP:pyruvate 2-O-phosphotransferase (EC 2.7.1.40), encoded by NC_010655_1_434.
- UTP + D-fructose-6-phosphate -> H+ + UDP + D-fructose-1,6-bisphosphate in the cytosol. UTP:D-fructose-6-phosphate 1-phosphotransferase (EC 2.7.1.11), encoded by NC_010655_1_1483 or NC_010655_1_211.
- UTP + Sedoheptulose7-phosphate -> H+ + UDP + Sedoheptulose 1,7-bisphosphate in the cytosol. UTP:Sedoheptulose 7-phosphate 1-phosphotransferase (EC 2.7.1.11), encoded by NC_010655_1_1483 or NC_010655_1_211.
- UTP + D-Tagatose 6-phosphate -> H+ + UDP + D-Tagatose 1,6-biphosphate in the cytosol. UTP:D-Tagatose 6-phosphate 1-phosphotransferase (EC 2.7.1.11), encoded by NC_010655_1_1483 or NC_010655_1_211.
- UTP + 6-O-phosphonato-beta-D-fructofuranose -> H+ + UDP + 1,6-di-O-phosphonato-beta-D-fructofuranose in the cytosol. UTP:D-fructose-6-phosphate 1-phosphotransferase (EC 2.7.1.11), encoded by NC_010655_1_1483 or NC_010655_1_211.
- H+ + Phosphoenolpyruvate + IDP -> Pyruvate + ITP in the cytosol. ITP:pyruvate 2-O-phosphotransferase (EC 2.7.1.40), encoded by NC_010655_1_434.
- ITP + D-fructose-6-phosphate -> H+ + IDP + D-fructose-1,6-bisphosphate in the cytosol. ITP:D-fructose-6-phosphate 1-phosphotransferase (EC 2.7.1.11), encoded by NC_010655_1_1483 or NC_010655_1_211.
- ITP + Sedoheptulose7-phosphate -> H+ + IDP + Sedoheptulose 1,7-bisphosphate in the cytosol. ITP:Sedoheptulose 7-phosphate 1-phosphotransferase (EC 2.7.1.11), encoded by NC_010655_1_1483 or NC_010655_1_211.
- ITP + D-Tagatose 6-phosphate -> H+ + IDP + D-Tagatose 1,6-biphosphate in the cytosol. ITP:D-Tagatose 6-phosphate 1-phosphotransferase (EC 2.7.1.11), encoded by NC_010655_1_1483 or NC_010655_1_211.
- ITP + 6-O-phosphonato-beta-D-fructofuranose -> H+ + IDP + 1,6-di-O-phosphonato-beta-D-fructofuranose in the cytosol. ITP:D-fructose-6-phosphate 1-phosphotransferase (EC 2.7.1.11), encoded by NC_010655_1_1483 or NC_010655_1_211.
- H+ + Phosphoenolpyruvate + dADP -> Pyruvate + dATP in the cytosol. dATP:pyruvate 2-O-phosphotransferase (EC 2.7.1.40), encoded by NC_010655_1_434.
- H+ + Phosphoenolpyruvate + dGDP -> Pyruvate + dGTP in the cytosol. dGTP:pyruvate 2-O-phosphotransferase (EC 2.7.1.40), encoded by NC_010655_1_434.
- H+ + Phosphoenolpyruvate + NDP -> Pyruvate + NTP in the cytosol. NTP:pyruvate O2-phosphotransferase (EC 2.7.1.40), encoded by NC_010655_1_434.
- ATP + D-fructose-6-phosphate -> H+ + ADP + D-fructose-1,6-bisphosphate in the cytosol. ATP:D-fructose-6-phosphate 1-phosphotransferase (EC 2.7.1.11), encoded by NC_010655_1_1483 or NC_010655_1_211.
- PPi + D-fructose-6-phosphate -> Phosphate + H+ + D-fructose-1,6-bisphosphate in the cytosol. diphosphate:D-fructose-6-phosphate 1-phosphotransferase (EC 2.7.1.90), encoded by NC_010655_1_1483 or NC_010655_1_1676.
- ATP + Sedoheptulose7-phosphate -> H+ + ADP + Sedoheptulose 1,7-bisphosphate in the cytosol. ATP:Sedoheptulose 7-phosphate 1-phosphotransferase (EC 2.7.1.11), encoded by NC_010655_1_1483 or NC_010655_1_211.
- ATP + D-Tagatose 6-phosphate -> H+ + ADP + D-Tagatose 1,6-biphosphate in the cytosol. ATP:D-tagatose-6-phosphate 1-phosphotransferase (EC 2.7.1.11), encoded by NC_010655_1_1483 or NC_010655_1_211.
- 3-Phospho-D-erythronate <-> H2O + Phosphoenol-4-deoxy-3-tetrulosonate in the cytosol. 3-Phospho-D-erythronate hydro-lyase (EC 4.2.1.11), encoded by NC_010655_1_1186 or NC_010655_1_847.
- PPi + 6-O-phosphonato-beta-D-fructofuranose -> Phosphate + H+ + 1,6-di-O-phosphonato-beta-D-fructofuranose in the cytosol. diphosphate:beta-D-fructose-6-phosphate 1-phosphotransferase (EC 2.7.1.90), encoded by NC_010655_1_1483 or NC_010655_1_1676.
- ATP + 6-O-phosphonato-beta-D-fructofuranose -> H+ + ADP + 1,6-di-O-phosphonato-beta-D-fructofuranose in the cytosol. ATP:D-fructose-6-phosphate 1-phosphotransferase (EC 2.7.1.11), encoded by NC_010655_1_1483 or NC_010655_1_211.